Cardiolipin Biosynthesis CL(16:1(9Z)/16:0/16:0/18:2(9Z,12Z)) (SMP0283878)

Organism: Mus musculus
Category: Metabolite Pathway / Metabolic

Description
Cardiolipin (CL) is an important component of the inner mitochondrial membrane where it constitutes about 20% of the total lipid composition. It is essential for the optimal function of numerous enzymes that are involved in mitochondrial energy metabolism (Wikipedia). Cardiolipin biosynthesis occurs mainly in the mitochondria, but there also exists an alternative synthesis route for CDP-diacylglycerol that takes place in the endoplasmic reticulum. This second route may supplement this pathway. All membrane-localized enzymes are coloured dark green in the image. First, dihydroxyacetone phosphate (or glycerone phosphate) from glycolysis is used by the cytosolic enzyme glycerol-3-phosphate dehydrogenase [NAD(+)] to synthesize sn-glycerol 3-phosphate. Second, the mitochondrial outer membrane enzyme glycerol-3-phosphate acyltransferase esterifies an acyl-group to the sn-1 position of sn-glycerol 3-phosphate to form 1-acyl-sn-glycerol 3-phosphate (lysophosphatidic acid or LPA). Third, the enzyme 1-acyl-sn-glycerol-3-phosphate acyltransferase converts LPA into phosphatidic acid (PA or 1,2-diacyl-sn-glycerol 3-phosphate) by esterifying an acyl-group to the sn-2 position of the glycerol backbone. PA is then transferred to the inner mitochondrial membrane to continue cardiolipin synthesis. Fourth, magnesium-dependent phosphatidate cytidylyltransferase catalyzes the conversion of PA into CDP-diacylglycerol. Fifth, CDP-diacylglycerol--glycerol-3-phosphate 3-phosphatidyltransferase synthesizes phosphatidylglycerophosphate (PGP). Sixth, phosphatidylglycerophosphatase and protein-tyrosine phosphatase dephosphorylates PGP to form phosphatidylglycerol (PG). Last, cardiolipin synthase catalyzes the synthesis of cardiolipin by transferring a phosphatidyl group from a second CDP-diacylglycerol to PG. It requires a divalent metal cation cofactor.

References
PMID 3027100, PMID 3755721, PMID 3015943, PMID 1721057, PMID 16682971, PMID 16141072